nitrate reduction V (assimilatory) in an organism or community that the file does not name
Subsystem of 376_genome (pavan-kumar-s/community_modelling), a genome-scale metabolic model of an organism or community that the file does not name. It holds 4 reactions and 7 genes.

1. L-Glutamate:NADP+ oxidoreductase (deaminating) (rxn00184_c0), EC 1.4.1.4
   H2O + L-Glutamate + NADP <-> H+ + 2-Oxoglutarate + NADPH + NH3  (cytosol)
   Genes: (NODE_2_846035_847456 or NODE_3_487609_488943) and NODE_3_483002_487549 and (NODE_7_111529_112842 or NODE_7_126442_127773)
   KEGG R00248; MetaNetX MNXR100086

2. L-Glutamate:ammonia ligase (ADP-forming) (rxn00187_c0), EC 6.3.1.2
   ATP + L-Glutamate + NH3 -> H+ + ADP + Phosphate + L-Glutamine  (cytosol)
   Genes: NODE_2_795526_797712 or NODE_3_497930_500116
   KEGG R00253; MetaNetX MNXR100024

3. glutamine synthetase, putative (rxn31278_c0), EC 6.3.1.2
   ATP + NH3 + Undecaprenyl-diphospho-N-acetylmuramoyl-(N-acetylglucosamine)-L-alanyl-D-glutamyl-L-lysyl-D-alanyl-D-alanine -> H+ + ADP + Phosphate + Undecaprenyl-diphospho-N-acetylmuramoyl-(N-acetylglucosamine)-L-alanyl-D-glutaminyl-L-lysyl-D-alanyl-D-alanine  (cytosol)
   Genes: NODE_2_795526_797712 or NODE_3_497930_500116

4. glutamine synthetase, putative (rxn31279_c0), EC 6.3.1.2
   ATP + NH3 + Undecaprenyl-diphospho-N-acetylmuramoyl--N-acetylglucosamine-L-ala-D-glu-meso-2-6-diaminopimeloyl-D-ala-D-ala -> H+ + ADP + Phosphate + Undecaprenyl-diphospho-N-acetylmuramoyl-(N-acetylglucosamine)-L-alanyl-D-glutaminyl-meso-2,6-diaminopimeloyl-D-alanyl-D-alanine  (cytosol)
   Genes: NODE_2_795526_797712 or NODE_3_497930_500116